A KEGG organism pathway
Organism: Wolbachia endosymbiont of Ostrinia furnacalis (Prokaryotes > Bacteria > Alphaproteobacteria > Wolbachia)
The steps and any description are KEGG's general ones. This genome's genes are matched to them by orthology.

Genes
  htpG (M1L25_000055): molecular chaperone HtpG [K04079]
  M1L25_000939: Hsp20/alpha crystallin family protein [K13993]

The pathway described above: Protein processing in endoplasmic reticulum - Wolbachia endosymbiont of Ostrinia furnacalis
KEGG pathway wex04141
Class: Genetic Information Processing > Folding, sorting and degradation
